AGORA2 Enterococcus faecalis SF24397: Exchange/demand reaction
Organism: Enterococcus faecalis SF24397
174 reactions and 124 genes.

1. Demand for ATP, Cytosolic
   ATP + H2O -> ADP + H+ + phosphate  (cytosol)

2. DNA replication
   -> DNA replication  (cytosol)
   Genes: unknown gene and UCA_RS09610 and UCA_RS17955 and UCA_RS16705 and UCA_RS09975 and UCA_RS09525 and UCA_RS07465 and UCA_RS17935 and unknown gene and UCA_RS16550 and UCA_RS05885 and UCA_RS09980 and UCA_RS17930 and UCA_RS10135 and (UCA_RS06635 or UCA_RS08685) and UCA_RS09665 and (UCA_RS19360 or UCA_RS17640 or UCA_RS04855 or UCA_RS19280 or UCA_RS19830 or UCA_RS17965) and UCA_RS09605 and UCA_RS13115 and UCA_RS14975 and UCA_RS17950 and UCA_RS05880 and UCA_RS15065

3. Protein biosynthesis
   -> Protein biosynthesis  (cytosol)
   Genes: UCA_RS16420 and UCA_RS10355 and UCA_RS12970 and UCA_RS18880 and UCA_RS18995 and UCA_RS14770 and UCA_RS19035 and UCA_RS17135 and UCA_RS06810 and UCA_RS18915 and UCA_RS18130 and (UCA_RS05445 or UCA_RS10565) and UCA_RS18925 and UCA_RS17925 and UCA_RS16660 and UCA_RS19045 and UCA_RS18950 and (UCA_RS18975 or UCA_RS17070 or UCA_RS05310) and UCA_RS18985 and (UCA_RS17720 or UCA_RS18365) and UCA_RS11315 and UCA_RS18920 and UCA_RS19025 and UCA_RS19005 and UCA_RS18935 and UCA_RS12895 and UCA_RS18905 and UCA_RS11655 and UCA_RS18970 and UCA_RS07090 and UCA_RS13100 and unknown gene and UCA_RS06250 and UCA_RS15795 and UCA_RS18930 and UCA_RS17985 and UCA_RS12930 and UCA_RS14765 and UCA_RS07260 and UCA_RS18910 and UCA_RS12925 and UCA_RS19000 and UCA_RS18960 and UCA_RS05900 and (UCA_RS14830 or UCA_RS15160 or UCA_RS05325 or UCA_RS17075) and UCA_RS17140 and UCA_RS18990 and UCA_RS17970 and UCA_RS16695 and UCA_RS18945 and UCA_RS19180 and UCA_RS18875 and UCA_RS17960 and UCA_RS18980 and UCA_RS19030 and UCA_RS07855 and UCA_RS18965 and UCA_RS14760 and UCA_RS05895 and UCA_RS06880 and UCA_RS07860 and UCA_RS12770 and (UCA_RS12335 or UCA_RS14335) and UCA_RS07100 and UCA_RS18955 and UCA_RS11650 and UCA_RS08130 and UCA_RS18940 and UCA_RS19205 and (UCA_RS05315 or UCA_RS07485 or UCA_RS05035) and UCA_RS13245 and UCA_RS18140 and UCA_RS05905 and UCA_RS15170 and UCA_RS16445 and UCA_RS06805 and UCA_RS09190

4. RNA transcription
   -> RNA transcription  (cytosol)
   Genes: UCA_RS17170 and UCA_RS08235 and UCA_RS09700 and UCA_RS19040 and UCA_RS09530 and UCA_RS17165 and UCA_RS16555 and unknown gene and UCA_RS08635 and UCA_RS08240 and UCA_RS17920 and UCA_RS11320 and unknown gene

Boundary reactions, cytosol, leaves the system: 2-(Hydroxymethyl)phenol; 4-Hydroxy-benzyl alcohol; 5-deoxyribose; 5-Methylthio-D-ribose; glycolaldehyde; Hydroquinone; Sodium; teichuronic acid (GlcA + GalNac, 45 repeating unit).

Boundary reactions, cytosol, both ways: 4,5-dihydroxy-2,3-pentanedione; Produced biomass; Peptidoglycan polymer (n-1 subunits).

Boundary reactions, extracellular space, both ways: 1,5-Diaminopentane; 2-Oxobutanoate; L-dopa; 4-Aminobenzoate; 4-Amino-5-hydroxymethyl-2-methylpyrimidine; 5-Fluorouracil; 5-Methyltetrahydrofolate; Acetate; Acetaldehyde; N-acetyl-D-glucosamine; (R)-Acetoin; Adenine; Adenosine; Adenosylcobalamin; L-alanine; L-alanyl-L-aspartate; L-alanyl-L-glutamine; L-alanyl-L-glutamate; L-alanylglycine; L-alanyl-L-histidine; L-alanyl-L-leucine; L-alanyl-L-threonine; Allantoin; L-arabinose; Arbutin; L-arginine; Arsenobetaine; L-asparagine; L-aspartate; Biotin; calcium(2+); Cob(I)alamin; Cob(II)alamin; Cadmium; cellobiose; L-cysteinylglycine; Choline; Choline sulfate; Citrate; Chloride; Carbon dioxide; Co2+; L-Carnitine; cytosine; crotonobetaine; Cu2+; L-cysteine; Gemcitabine; 2,2-Difluorodeoxyuridine; Dopamine; 2-deoxy-D-ribose; Ethanolamine; Ethanol; 5-Fluorocytosine; Fe2+; Fe3+; Ferrichrome; Folate; Formate; D-Fructose; D-Galactose; galactitol; D-Glucosamine; gamma-butyrobetaine; D-glucose; D-gluconate; L-glutamine; L-glutamate; Glycine; Glycyl-L-asparagine; Glycyl-L-aspartate; glycine betaine; Glycerol; Gly-Cys; Glycyl-L-glutamine; Glycyl-L-glutamate; Glycylleucine; Glycyl-L-methionine; Glycylphenylalanine; Glycylproline; Glycyl-L-tyrosine; Guanine; proton; Water; Hydrogen sulfide; Hg2+; L-histidine; Hypoxanthine; L-isoleucine; potassium; Kestose (2 fru, 1 glc inulin-type fructo-oligosaccharide); Kestopentaose (4 fru, 1 glc inulin-type fructo-oligosaccharide); Kestotetraose (3 fru, 1 glc inulin-type fructo-oligosaccharide); L-lactate; Lactulose; Lactose; L-leucine; L-lysine; L-malate; Maltose; Maltohexaose; maltotriose; D-Mannose; D-Methionine; L-methionine; L-methionyl-L-alanine; L-methionine-R-sulfoxide; L-Methionine Sulfoxide; magnesium; Mn2+; D-Mannitol; Menaquinone 7; Menaquinone 8; Sodium; Nicotinate; Ammonium; NMN; Nitrite; Nitrate; O2; Ornithine; Lead; L-phenylalanine; Protoheme; hydrogenphosphate; (R)-Pantothenate; Diphosphate; L-proline; Putrescine; Pyridoxamine; Pyridoxal; Pyridoxine; Pyruvate; Ubiquinone-8; R406; R788 (Fostamatinib); D-ribose; Riboflavin; Salicin; D-glucitol; L-serine; sulfate; Spermidine; Succinate; Sucrose; 5,6,7,8-Tetrahydrofolate; Thiamin; L-threonine; trimethylamine; Trimethylamine N-oxide.

Boundary reactions, extracellular space, both ways: Trehalose; L-tryptophan; Tyramine; L-tyrosine; uracil; Urea; L-valine; Xanthine; Zinc.

Genes: UCA_RS09610, UCA_RS17955, UCA_RS16705, UCA_RS09975, UCA_RS09525, UCA_RS07465, UCA_RS17935, UCA_RS16550, UCA_RS05885, UCA_RS09980, UCA_RS17930, UCA_RS10135, UCA_RS06635, UCA_RS08685, UCA_RS09665, UCA_RS19360, UCA_RS17640, UCA_RS04855, UCA_RS19280, UCA_RS19830, UCA_RS17965, UCA_RS09605, UCA_RS13115, UCA_RS14975, UCA_RS17950, UCA_RS05880, UCA_RS15065, UCA_RS16420, UCA_RS10355, UCA_RS12970, UCA_RS18880, UCA_RS18995, UCA_RS14770, UCA_RS19035, UCA_RS17135, UCA_RS06810, UCA_RS18915, UCA_RS18130, UCA_RS05445, UCA_RS10565, UCA_RS18925, UCA_RS17925, UCA_RS16660, UCA_RS19045, UCA_RS18950, UCA_RS18975, UCA_RS17070, UCA_RS05310, UCA_RS18985, UCA_RS17720, UCA_RS18365, UCA_RS11315, UCA_RS18920, UCA_RS19025, UCA_RS19005, UCA_RS18935, UCA_RS12895, UCA_RS18905, UCA_RS11655, UCA_RS18970, UCA_RS07090, UCA_RS13100, UCA_RS06250, UCA_RS15795, UCA_RS18930, UCA_RS17985, UCA_RS12930, UCA_RS14765, UCA_RS07260, UCA_RS18910, UCA_RS12925, UCA_RS19000, UCA_RS18960, UCA_RS05900, UCA_RS14830, UCA_RS15160, UCA_RS05325, UCA_RS17075, UCA_RS17140, UCA_RS18990, UCA_RS17970, UCA_RS16695, UCA_RS18945, UCA_RS19180, UCA_RS18875, UCA_RS17960, UCA_RS18980, UCA_RS19030, UCA_RS07855, UCA_RS18965, UCA_RS14760, UCA_RS05895, UCA_RS06880, UCA_RS07860, UCA_RS12770, UCA_RS12335, UCA_RS14335, UCA_RS07100, UCA_RS18955, UCA_RS11650, UCA_RS08130, UCA_RS18940, UCA_RS19205, UCA_RS05315, UCA_RS07485, UCA_RS05035, UCA_RS13245, UCA_RS18140, UCA_RS05905, UCA_RS15170, UCA_RS16445, UCA_RS06805, UCA_RS09190, UCA_RS17170, UCA_RS08235, UCA_RS09700, UCA_RS19040, UCA_RS09530, UCA_RS17165, UCA_RS16555, UCA_RS08635, UCA_RS08240, UCA_RS17920, UCA_RS11320